AGORA2 Bifidobacterium animalis subsp lactis BS 01: Histidine metabolism
Organism: Bifidobacterium animalis subsp lactis BS 01
12 reactions and 13 genes.

1. ATP phosphoribosyltransferase, EC 2.4.2.17
   ATP + 5-Phospho-alpha-D-ribose 1-diphosphate → Diphosphate + 1-(5-Phosphoribosyl)-ATP  (cytosol)
   Genes: 911598.3.844_1.peg

2. phosphoribosyl-ATP pyrophosphatase, EC 3.6.1.31
   H2O + 1-(5-Phosphoribosyl)-ATP → H+ + Diphosphate + 1-(5-Phosphoribosyl)-AMP  (cytosol)
   Genes: 911598.3.843_4.peg

3. phosphoribosyl-AMP cyclohydrolase, EC 3.5.4.19
   H2O + 1-(5-Phosphoribosyl)-AMP → 1-(5-Phosphoribosyl)-5-[(5-phosphoribosylamino)methylideneamino]imidazole-4-carboxamide  (cytosol)
   Genes: 911598.3.834_5.peg

4. 1-(5-phosphoribosyl)-5-[(5-phosphoribosylamino)methylideneamino)imidazole-4-carboxamide isomerase, EC 5.3.1.16
   1-(5-Phosphoribosyl)-5-[(5-phosphoribosylamino)methylideneamino]imidazole-4-carboxamide ⇌ 5-[(5-phospho-1-deoxyribulos-1-ylamino)methylideneamino]-1-(5-phosphoribosyl)imidazole-4-carboxamide  (cytosol)
   Genes: 911598.3.1271_6.peg

5. Imidazole-glycerol-3-phosphate synthase, EC 2.4.2.-
   L-glutamine + 5-[(5-phospho-1-deoxyribulos-1-ylamino)methylideneamino]-1-(5-phosphoribosyl)imidazole-4-carboxamide → 5-Amino-1-(5-Phospho-D-ribosyl)imidazole-4-carboxamide + D-erythro-1-(Imidazol-4-yl)glycerol 3-phosphate + L-glutamate + H+  (cytosol)
   Genes: 911598.3.1272_7.peg

6. imidazoleglycerol-phosphate dehydratase, EC 4.2.1.19
   D-erythro-1-(Imidazol-4-yl)glycerol 3-phosphate → H2O + 3-(Imidazol-4-yl)-2-oxopropyl phosphate  (cytosol)
   Genes: 911598.3.1274_8.peg

7. Histidinol-phosphate aminotransferase (EC 2.6.1.9)
   2-Oxoglutarate + L-Histidinol phosphate ⇌ L-glutamate + 3-(Imidazol-4-yl)-2-oxopropyl phosphate  (cytosol)
   Genes: 911598.3.1275_9.peg

8. formimidoylglutamase, EC 3.5.3.8
   N-Formimidoyl-L-glutamate + H2O + H+ → Formamide + L-glutamate  (cytosol)
   Genes: FEM_RS04225

9. histidinol dehydrogenase, EC 1.1.1.23
   H2O + L-Histidinol + 2 NAD+ → 3 H+ + L-histidine + 2 NADH  (cytosol)
   Genes: 911598.3.1276_15.peg

10. Histidine Decarboxylase, EC 4.1.1.22, 4.1.1.28
   H+ + L-histidine → CO2 + Histamine  (cytosol)
   Genes: FEM_RS00555 or WP_004219341.1

11. L-histidinol:NAD+ oxidoreductase
   L-Histidinol + NAD+ ⇌ H+ + L-Histidinal + NADH  (cytosol)
   Genes: (FEM_RS06305 or WP_012619837.1) or (WP_012619837.1 or FEM_RS06305)

12. L-histidinal:NAD+ oxidoreductase
   H2O + L-Histidinal + NAD+ → 2 H+ + L-histidine + NADH  (cytosol)
   Genes: (FEM_RS06305 or WP_012619837.1) or (WP_012619837.1 or FEM_RS06305)